# Base excision repair - Staphylococcus aureus subsp. aureus T0131 (MRSA)
KEGG pathway sut03410
Organism: Staphylococcus aureus subsp. aureus T0131 (MRSA) (Prokaryotes > Bacteria > Bacilli > Staphylococcus)
Genes are placed on KEGG's reference pathway by orthology. The organism may not use every step.
Class: Genetic Information Processing > Replication and repair

[Genes]
SAT0131_01541: Endonuclease III / DNA-(Apurinic or apyrimidinic site) lyase [K10773; EC 3.2.2.-, 4.2.99.18]
SAT0131_00642: Uracil-DNA glycosylase [K03648; EC 3.2.2.27]
SAT0131_01990: A/G-specific adenine glycosylase [K03575; EC 3.2.2.31]
SAT0131_02530: Putative 3-methyladenine DNA glycosylase [K03652; EC 3.2.2.21]
SAT0131_01791: Formamidopyrimidine-DNA glycosylase [K10563; EC 3.2.2.23, 4.2.99.18]
SAT0131_01765: DNA-3-methyladenine glycosidase [K01246; EC 3.2.2.20]
SAT0131_01651: Probable endonuclease 4 [K01151; EC 3.1.21.2]
SAT0131_01792: DNA polymerase I [K02335; EC 2.7.7.7]
SAT0131_01735: Single-stranded-DNA-specific exonuclease RecJ [K07462; EC 3.1.-.-]
SAT0131_02031: DNA ligase [K01972; EC 6.5.1.2]
